1328.24 (emmamglass/PATHGENN): Nicotinate and nicotinamide metabolism
Organism: Streptococcus anginosus
17 reactions and 18 genes.
The model file names no subsystems; reactions are grouped by the subsystem or pathway that their identifiers have in BiGG, VMH, KEGG or MetaCyc, so a group may be only a fragment of its pathway.
Identifiers like ccb:Clocel_0263 are KEGG genes, often of other species, which seem to stand in for this genome's matching genes.

reaction | equation | compartment | EC | gene rule | PMID
NAD diphosphatase | H2O + NAD -> Nicotinamide ribonucleotide + AMP + 2 H+ | cytosol | 3.6.1.22, 3.6.1.9 | ccb:Clocel_0263 or tbi:Tbis_2968 | -
Atp:Nicotinamide-Nucleotide Adenylyltransferase, Nucleus | ATP + Nicotinamide ribonucleotide <-> NAD + PPi | cytosol | 2.7.7.1, 2.7.7.18 | sans:DK43_02420 or obj:EIO64_03080 or mul:MUL_3692 or smf:Smon_0517 | -
Nicotinamide ribonucleotide phosphohydrolase | H2O + Nicotinamide ribonucleotide <-> N-Ribosylnicotinamide + Phosphate | cytosol | 3.1.3.5 | bih:BIP78_1623 or sans:DK43_00350 | -
N-Ribosylnicotinamide:orthophosphate ribosyltransferase | Phosphate + N-Ribosylnicotinamide <-> H+ + Nicotinamide + Ribose 1-phosphate | cytosol | 2.4.2.1 | sans:DK43_03590 or ols:Olsu_1422 or sans:DK43_03585 | -
Nicotinamidase | Nicotinamide + H2O <-> NH3 + Niacin | cytosol | 3.5.1.19, 3.5.1.4 | tep:TepRe1_1603 | -
Nicotinate Phosphoribosyltransferase | PPi + Nicotinate ribonucleotide <-> Niacin + PRPP | cytosol | 2.4.2.11 | sans:DK43_08290 or aaxa:NCTC10138_01451 | -
Nicotinate D-ribonucleoside:orthophosphate ribosyltransferase | Nicotinate D-ribonucleoside + Phosphate <-> H+ + Niacin + Ribose 1-phosphate | cytosol | 2.4.2.1 | sans:DK43_03590 or ols:Olsu_1422 or sans:DK43_03585 | -
ATP:N-ribosylnicotinamide 5'-phosphotransferase | ATP + N-Ribosylnicotinamide <-> ADP + H+ + Nicotinamide ribonucleotide | cytosol | 2.7.1.22 | smf:Smon_0517 | -
Nicotinamide-D-ribonucleotide amidohydrolase | H2O + Nicotinamide ribonucleotide <-> NH3 + Nicotinate ribonucleotide | cytosol | 3.5.1.42 | sans:DK43_00700 | -
Deamino-NAD+ nucleotidohydrolase | Deamido-NAD + H2O <-> Nicotinate ribonucleotide + AMP + 2 H+ | cytosol | 3.6.1.22, 3.6.1.9 | ccb:Clocel_0263 or tbi:Tbis_2968 | -
Atp:Nicotinamide-Nucleotide Adenylyltransferase, Nucleus | ATP + Nicotinate ribonucleotide -> PPi + Deamido-NAD | cytosol | 2.7.7.1, 2.7.7.18 | sans:DK43_02420 or obj:EIO64_03080 or mul:MUL_3692 or smf:Smon_0517 | -
Nad(+) Synthetase | ATP + NH3 + Deamido-NAD -> NAD + PPi + AMP + 2 H+ | cytosol | 6.3.1.5, 6.3.5.1 | sans:DK43_08285 | -
Nicotinate D-ribonucleotide phosphohydrolase | H2O + Nicotinate ribonucleotide -> Nicotinate D-ribonucleoside + Phosphate | cytosol | 3.1.3.5 | bih:BIP78_1623 or sans:DK43_00350 | -
Nicotinate Mononucleotide Pyrophosphorylase (Carboxylating) | CO2 + PPi + Nicotinate ribonucleotide -> H+ + PRPP + Quinolinate | cytosol | 2.4.2.19 | - | -
Glycerone Phosphate:Iminosuccinate Alkyltransferase (Cyclizing) | 2 H2O + Phosphate + H+ + Quinolinate -> Glycerone-phosphate + Iminoaspartate | cytosol | 2.5.1.72 | - | -
Quinolinate Synthase | Iminoaspartate + Glycerone-phosphate -> Quinolinate + 2 H2O + Phosphate + H+ | cytosol | 2.5.1.72 | saga:M5M_19155 | -
Rxnbwi-19.X | ATP + NAD <-> NADP + ADP + H+ | cytosol | 2.7.1.23 | sans:DK43_04580 | -

Genes: ccb:Clocel_0263, tbi:Tbis_2968, sans:DK43_02420, obj:EIO64_03080, mul:MUL_3692, smf:Smon_0517, sans:DK43_08290, aaxa:NCTC10138_01451, bih:BIP78_1623, sans:DK43_00350, saga:M5M_19155, sans:DK43_00700, tep:TepRe1_1603, sans:DK43_03590, ols:Olsu_1422, sans:DK43_03585, sans:DK43_04580, sans:DK43_08285